One subsystem of TRUNC_070 (petemeng/metagenomics-best-practices), a genome-scale metabolic model of an organism or community that the file does not name: 17 reactions and 2 genes.

1. ATP:2'-deoxy-5-hydroxymethylcytidine-5'-diphosphate phosphotransferase, EC 2.7.4.6
   ATP + 2'-Deoxy-5-hydroxymethylcytidine-5'-diphosphate <=> ADP + 2'-Deoxy-5-hydroxymethylcytidine-5'-triphosphate  (cytosol)
   Genes: TRUNC_070__k141_26498_10 or TRUNC_070__k141_52732_4

2. ATP:UDP phosphotransferase, EC 2.7.4.6
   ATP + UDP <=> ADP + UTP  (cytosol)
   Genes: TRUNC_070__k141_26498_10 or TRUNC_070__k141_52732_4

3. ATP:GDP phosphotransferase, EC 2.7.4.6
   ATP + GDP <=> ADP + GTP  (cytosol)
   Genes: TRUNC_070__k141_26498_10 or TRUNC_070__k141_52732_4

4. ATP:nucleoside-diphosphate phosphotransferase, EC 2.7.4.6
   ATP + NDP <=> ADP + NTP  (cytosol)
   Genes: TRUNC_070__k141_26498_10 or TRUNC_070__k141_52732_4

5. ATP:CDP phosphotransferase, EC 2.7.4.6
   ATP + CDP <=> ADP + CTP  (cytosol)
   Genes: TRUNC_070__k141_26498_10 or TRUNC_070__k141_52732_4

6. ATP:IDP phosphotransferase, EC 2.7.4.6
   ATP + IDP <=> ADP + ITP  (cytosol)
   Genes: TRUNC_070__k141_26498_10 or TRUNC_070__k141_52732_4

7. ATP:dTDP phosphotransferase, EC 2.7.4.6
   ATP + dTDP <=> ADP + TTP  (cytosol)
   Genes: TRUNC_070__k141_26498_10 or TRUNC_070__k141_52732_4

8. ATP:dIDP phosphotransferase, EC 2.7.4.6
   ATP + dIDP <=> ADP + dITP  (cytosol)
   Genes: TRUNC_070__k141_26498_10 or TRUNC_070__k141_52732_4

9. ATP:dADP phosphotransferase, EC 2.7.4.6
   ATP + dADP <=> ADP + dATP  (cytosol)
   Genes: TRUNC_070__k141_26498_10 or TRUNC_070__k141_52732_4

10. ATP:dGDP phosphotransferase, EC 2.7.4.6
   ATP + dGDP <=> ADP + dGTP  (cytosol)
   Genes: TRUNC_070__k141_26498_10 or TRUNC_070__k141_52732_4

11. ATP:dCDP phosphotransferase, EC 2.7.4.6
   ATP + dCDP <=> ADP + dCTP  (cytosol)
   Genes: TRUNC_070__k141_26498_10 or TRUNC_070__k141_52732_4

12. ATP:dUDP phosphotransferase, EC 2.7.4.6
   ATP + dUDP <=> ADP + dUTP  (cytosol)
   Genes: TRUNC_070__k141_26498_10 or TRUNC_070__k141_52732_4

13. 2'-Deoxyadenosine 5'-diphosphate:oxidized-thioredoxin 2'-oxidoreductase, EC 1.17.4.1
   ADP + trdrd => H2O + dADP + trdox  (cytosol)

14. 2'-Deoxyribonucleoside diphosphate:oxidized-thioredoxin 2'-oxidoreductase, EC 1.17.4.1
   H2O + trdox + 2'-Deoxyribonucleoside diphosphate <=> trdrd + Ribonucleoside diphosphate  (cytosol)

15. 2'-Deoxyguanosine 5'-diphosphate:oxidized-thioredoxin 2'-oxidoreductase, EC 1.17.4.1
   GDP + trdrd => H2O + dGDP + trdox  (cytosol)

16. 2'-Deoxyuridine 5'-diphosphate:oxidized-thioredoxin 2'-oxidoreductase, EC 1.17.4.1
   UDP + trdrd => H2O + dUDP + trdox  (cytosol)

17. 2'-Deoxycytidine diphosphate:oxidized-thioredoxin 2'-oxidoreductase, EC 1.17.4.1
   CDP + trdrd => H2O + dCDP + trdox  (cytosol)

Subsystem: adenosine deoxyribonucleotides de novo biosynthesis II